One subsystem of AGORA2 Enterococcus faecalis B4969, a genome-scale metabolic model of Enterococcus faecalis B4969, version 2.01: 174 reactions and 181 genes (part 2 of 2).

81. Glycyl-L-phenylalanine transport via ABC system
   ATP [cytosol] + Glycylphenylalanine [extracellular space] + H2O [cytosol] → ADP [cytosol] + Glycylphenylalanine [cytosol] + H+ [cytosol] + phosphate [cytosol]
   Genes: (SQS_RS11005 or SQS_RS06200) or (SQS_RS06190 or SQS_RS10995) or (SQS_RS06205 or SQS_RS11000) or (SQS_RS06070 or SQS_RS14030 or SQS_RS06185 or SQS_RS08690 or SQS_RS04580 or SQS_RS11830 or SQS_RS19355 or SQS_RS05875 or SQS_RS08325 or SQS_RS10525 or SQS_RS10980 or SQS_RS15340)
   MetaNetX MNXR29610

82. Glycyl-L-proline transport via ABC system
   ATP [cytosol] + Glycylproline [extracellular space] + H2O [cytosol] → ADP [cytosol] + Glycylproline [cytosol] + H+ [cytosol] + phosphate [cytosol]
   Genes: (SQS_RS06200 or SQS_RS11005) or (SQS_RS06190 or SQS_RS10995) or (SQS_RS11000 or SQS_RS06205) or (SQS_RS06185 or SQS_RS14030 or SQS_RS06070 or SQS_RS19355 or SQS_RS11830 or SQS_RS04580 or SQS_RS08690 or SQS_RS10980 or SQS_RS10525 or SQS_RS08325 or SQS_RS05875 or SQS_RS15340)
   MetaNetX MNXR27780

83. Glycyl-L-tyrosine transport via ABC system
   ATP [cytosol] + Glycyl-L-tyrosine [extracellular space] + H2O [cytosol] → ADP [cytosol] + Glycyl-L-tyrosine [cytosol] + H+ [cytosol] + phosphate [cytosol]
   Genes: (SQS_RS06200 or SQS_RS11005) or (SQS_RS06190 or SQS_RS10995) or (SQS_RS06205 or SQS_RS11000) or (SQS_RS15340 or SQS_RS10525 or SQS_RS10980 or SQS_RS08325 or SQS_RS05875 or SQS_RS19355 or SQS_RS11830 or SQS_RS08690 or SQS_RS04580 or SQS_RS14030 or SQS_RS06185 or SQS_RS06070)
   MetaNetX MNXR29611

84. Glycine Reversible Transport via Proton Symport
   Glycine [extracellular space] + H+ [extracellular space] ⇌ Glycine [cytosol] + H+ [cytosol]
   Genes: 1157411.3.1077_7.peg
   MetaNetX MNXR100368

85. guanine transport in via proton symport
   Guanine [extracellular space] + H+ [extracellular space] → Guanine [cytosol] + H+ [cytosol]

86. H2O Transport via Diffusion
   H2O [extracellular space] ⇌ H2O [cytosol]
   MetaNetX MNXR98641

87. Heme transport via ABC system, EC 3.6.3.41
   ATP [cytosol] + H2O [cytosol] + Protoheme [extracellular space] → ADP [cytosol] + H+ [cytosol] + Protoheme [cytosol] + phosphate [cytosol]
   MetaNetX MNXR76153

88. Mercury (Hg+2) ABC transporter
   ATP [cytosol] + H2O [cytosol] + Hg2+ [cytosol] → ADP [cytosol] + H+ [cytosol] + Hg2+ [extracellular space] + phosphate [cytosol]
   Genes: SQS_RS10825 or SQS_RS13485 or SQS_RS10300 or SQS_RS18890
   MetaNetX MNXR2956

89. L-histidine reversible transport via proton symport
   H+ [extracellular space] + L-histidine [extracellular space] ⇌ H+ [cytosol] + L-histidine [cytosol]
   MetaNetX MNXR2972

90. Hydroxymethylpyrimidine transport via ABC
   4-Amino-5-hydroxymethyl-2-methylpyrimidine [extracellular space] + ATP [cytosol] + H2O [cytosol] → 4-Amino-5-hydroxymethyl-2-methylpyrimidine [cytosol] + ADP [cytosol] + H+ [cytosol] + phosphate [cytosol]
   Genes: 1157411.3.1902.peg

91. Hypoxanthine Transport
   Hypoxanthine [extracellular space] ⇌ Hypoxanthine [cytosol]
   Genes: SQS_RS11640 or SQS_RS20845
   MetaNetX MNXR100749

92. L-isoleucine reversible transport via proton symport
   H+ [extracellular space] + L-isoleucine [extracellular space] ⇌ H+ [cytosol] + L-isoleucine [cytosol]
   Genes: SQS_RS05215
   MetaNetX MNXR3095

93. Lactulose transport via proton symport
   H+ [extracellular space] + Lactulose [extracellular space] ⇌ H+ [cytosol] + Lactulose [cytosol]

94. lactose transport via ABC system (import)
   ATP [cytosol] + H2O [cytosol] + Lactose [extracellular space] → ADP [cytosol] + H+ [cytosol] + Lactose [cytosol] + phosphate [cytosol]
   MetaNetX MNXR3207

95. L-leucine reversible transport via proton symport
   H+ [extracellular space] + L-leucine [extracellular space] ⇌ H+ [cytosol] + L-leucine [cytosol]
   Genes: SQS_RS05215
   MetaNetX MNXR3223

96. L-lysine reversible transport via proton symport
   H+ [extracellular space] + L-lysine [extracellular space] ⇌ H+ [cytosol] + L-lysine [cytosol]
   Genes: 1157411.3.238_25.peg
   MetaNetX MNXR3355

97. L-Lactate Reversible Transport via Proton Symport
   H+ [extracellular space] + L-lactate [extracellular space] ⇌ H+ [cytosol] + L-lactate [cytosol]
   MetaNetX MNXR101277

98. maltohexaose transport via ABC system
   ATP [cytosol] + H2O [cytosol] + Maltohexaose [extracellular space] → ADP [cytosol] + H+ [cytosol] + Maltohexaose [cytosol] + phosphate [cytosol]
   Genes: SQS_RS13215 or SQS_RS13210 or SQS_RS13220
   MetaNetX MNXR55687

99. Maltotriose transport via ABC system, EC 3.6.3
   ATP [cytosol] + H2O [cytosol] + maltotriose [extracellular space] → ADP [cytosol] + H+ [cytosol] + maltotriose [cytosol] + phosphate [cytosol]
   Genes: SQS_RS13215 and unknown gene and SQS_RS13210 and SQS_RS13220
   MetaNetX MNXR55689

100. maltose transport via ABC system, EC 3.6.3.19
   ATP [cytosol] + H2O [cytosol] + Maltose [extracellular space] → ADP [cytosol] + H+ [cytosol] + Maltose [cytosol] + phosphate [cytosol]
   Genes: (SQS_RS17410 and SQS_RS17400 and SQS_RS17405) or SQS_RS11135 or (SQS_RS13210 and SQS_RS13215 and SQS_RS13220)
   MetaNetX MNXR3403

101. maltose transport via PEP:Pyr PTS
   Maltose [extracellular space] + Phosphoenolpyruvate [cytosol] → Maltose 6-phosphate [cytosol] + Pyruvate [cytosol]
   Genes: (SQS_RS11230 or SQS_RS04415) and unknown gene and SQS_RS10075 and (SQS_RS04415 or SQS_RS11230)
   MetaNetX MNXR3404

102. L-malate reversible transport via proton symport
   H+ [extracellular space] + L-malate [extracellular space] ⇌ H+ [cytosol] + L-malate [cytosol]
   MetaNetX MNXR3409

103. mannose transport via ABC transporter
   ATP [cytosol] + H2O [cytosol] + D-Mannose [extracellular space] → ADP [cytosol] + H+ [cytosol] + D-Mannose [cytosol] + phosphate [cytosol]

104. D-mannose transport via PEP:Pyr PTS
   D-Mannose [extracellular space] + Phosphoenolpyruvate [cytosol] → D-Mannose 6-phosphate [cytosol] + Pyruvate [cytosol]
   Genes: (SQS_RS04390 or SQS_RS06675 or SQS_RS05820 or SQS_RS16085) or (SQS_RS10075 and (SQS_RS16095 or SQS_RS21300 or SQS_RS05830 or SQS_RS04380 or SQS_RS08185 or SQS_RS04375) and (SQS_RS16090 or SQS_RS06670 or SQS_RS05825 or SQS_RS04385) and (SQS_RS04380 or SQS_RS16100 or SQS_RS05840) and unknown gene)
   MetaNetX MNXR3429

105. L-methionyl-L-alanine transport via ABC system
   ATP [cytosol] + H2O [cytosol] + L-methionyl-L-alanine [extracellular space] → ADP [cytosol] + H+ [cytosol] + L-methionyl-L-alanine [cytosol] + phosphate [cytosol]
   Genes: (SQS_RS06200 or SQS_RS11005) or (SQS_RS06190 or SQS_RS10995) or (SQS_RS11000 or SQS_RS06205) or (SQS_RS15340 or SQS_RS10980 or SQS_RS10525 or SQS_RS08325 or SQS_RS05875 or SQS_RS19355 or SQS_RS11830 or SQS_RS08690 or SQS_RS04580 or SQS_RS14030 or SQS_RS06185 or SQS_RS06070)
   MetaNetX MNXR79907

106. D-methionine transport via ABC system
   ATP [cytosol] + H2O [cytosol] + D-Methionine [extracellular space] → ADP [cytosol] + H+ [cytosol] + D-Methionine [cytosol] + phosphate [cytosol]
   Genes: unknown gene and (SQS_RS16710 or SQS_RS18465) and (SQS_RS16705 or SQS_RS18460 or SQS_RS06600)
   MetaNetX MNXR3489

107. L-methionine S-oxide transport via ABC system
   ATP [cytosol] + H2O [cytosol] + L-Methionine Sulfoxide [extracellular space] → ADP [cytosol] + H+ [cytosol] + L-Methionine Sulfoxide [cytosol] + phosphate [cytosol]
   Genes: unknown gene and (SQS_RS16705 or SQS_RS06600 or SQS_RS18460) and (SQS_RS16710 or SQS_RS18465)
   MetaNetX MNXR3496

108. L-methionine R-oxide transport via ABC system
   ATP [cytosol] + H2O [cytosol] + L-methionine-R-sulfoxide [extracellular space] → ADP [cytosol] + H+ [cytosol] + L-methionine-R-sulfoxide [cytosol] + phosphate [cytosol]
   Genes: (SQS_RS18465 or SQS_RS16710) and (SQS_RS18460 or SQS_RS06600 or SQS_RS16705) and unknown gene
   MetaNetX MNXR27805

109. L-methionine transport via ABC system
   ATP [cytosol] + H2O [cytosol] + L-methionine [extracellular space] → ADP [cytosol] + H+ [cytosol] + L-methionine [cytosol] + phosphate [cytosol]
   Genes: 1157411.3.2079_28.peg or 1157411.3.2081_26.peg or 1157411.3.3082_23.peg
   MetaNetX MNXR3503

110. Menaquinone Secretion/ Uptake (Menaquinone 8)
   Menaquinone 8 [cytosol] ⇌ Menaquinone 8 [extracellular space]

111. mannitol transport via PEP:Pyr PTS
   D-Mannitol [extracellular space] + Phosphoenolpyruvate [cytosol] → D-Mannitol 1-phosphate [cytosol] + Pyruvate [cytosol]
   Genes: SQS_RS10075 and (SQS_RS07950 or SQS_RS07965) and (SQS_RS07960 or SQS_RS07940) and (SQS_RS07960 or SQS_RS07940) and unknown gene
   MetaNetX MNXR38088

112. manganese transport via ABC system, EC 3.6.3.35
   ATP [cytosol] + H2O [cytosol] + Mn2+ [extracellular space] → ADP [cytosol] + H+ [cytosol] + Mn2+ [cytosol] + phosphate [cytosol]
   Genes: (SQS_RS09435 or SQS_RS16685) and (SQS_RS16680 or SQS_RS09430) and unknown gene and (SQS_RS09425 or SQS_RS16675)
   MetaNetX MNXR19986

113. manganese transport in via proton symport
   H+ [extracellular space] + Mn2+ [extracellular space] → H+ [cytosol] + Mn2+ [cytosol]
   Genes: SQS_RS15850 or SQS_RS11815
   MetaNetX MNXR69476

114. Menaquinone 7 secretion
   Menaquinone 7 [cytosol] → Menaquinone 7 [extracellular space]

115. Transport of Thf, Extracellular
   5-Methyltetrahydrofolate [cytosol] → 5-Methyltetrahydrofolate [extracellular space]

116. Nicotinic acid transport in via ABC transporter
   ATP [cytosol] + H2O [cytosol] + Nicotinate [extracellular space] → ADP [cytosol] + H+ [cytosol] + Nicotinate [cytosol] + phosphate [cytosol]
   Genes: 1157411.3.916.peg

117. Sodium Proton Antiporter (H:Na Is 1:1)
   H+ [extracellular space] + Sodium [cytosol] ⇌ H+ [cytosol] + Sodium [extracellular space]
   Genes: (SQS_RS14315 or SQS_RS07410) or ((SQS_RS14315 or SQS_RS07410) and unknown gene)
   MetaNetX MNXR101803

118. Transport of Ammonium ion, EC 3.2.1.18
   Ammonium [extracellular space] ⇌ Ammonium [cytosol]
   MetaNetX MNXR82602

119. NMN permease
   NMN [extracellular space] → NMN [cytosol]
   Genes: 1157411.3.727_8.peg
   MetaNetX MNXR3830

120. O2 transport in via diffusion
   O2 [extracellular space] → O2 [cytosol]

121. Lead (Pb+2) ABC transporter
   ATP [cytosol] + H2O [cytosol] + Lead [cytosol] → ADP [cytosol] + H+ [cytosol] + Lead [extracellular space] + phosphate [cytosol]
   Genes: SQS_RS13485 or SQS_RS10825 or SQS_RS18890 or SQS_RS10300
   MetaNetX MNXR94339

122. phosphate transport via ABC system, EC 3.6.3.27
   ATP [cytosol] + H2O [cytosol] + phosphate [extracellular space] → ADP [cytosol] + H+ [cytosol] + 2 phosphate [cytosol]
   Genes: (SQS_RS15190 or SQS_RS14930) and (SQS_RS15175 or SQS_RS15170) and SQS_RS15185 and SQS_RS15180
   MetaNetX MNXR4293

123. Transport of Orthophosphate, EC 3.2.1.18
   H+ [extracellular space] + phosphate [extracellular space] ⇌ H+ [cytosol] + phosphate [cytosol]
   Genes: SQS_RS18205
   MetaNetX MNXR4295

124. Pantothenate transport via ECF transporter
   ATP [cytosol] + H2O [cytosol] + (R)-Pantothenate [extracellular space] → ADP [cytosol] + H+ [cytosol] + phosphate [cytosol] + (R)-Pantothenate [cytosol]

125. Diphosphate export via proton symport
   H+ [cytosol] + Diphosphate [cytosol] → H+ [extracellular space] + Diphosphate [extracellular space]
   Genes: SQS_RS18205
   MetaNetX MNXR29077

126. L-proline transport via ABC system
   ATP [cytosol] + H2O [cytosol] + L-proline [extracellular space] → ADP [cytosol] + H+ [cytosol] + phosphate [cytosol] + L-proline [cytosol]
   Genes: SQS_RS09895 or SQS_RS09900
   MetaNetX MNXR4453

127. Putrescine-ABC transport, EC 3.6.3.31
   ATP [cytosol] + H2O [cytosol] + Putrescine [extracellular space] → ADP [cytosol] + H+ [cytosol] + phosphate [cytosol] + Putrescine [cytosol]
   Genes: unknown genes and (SQS_RS19015 or SQS_RS12600) and (SQS_RS19005 or SQS_RS12595) and unknown gene and (SQS_RS12605 or SQS_RS19000) and (SQS_RS12590 or SQS_RS19010)
   MetaNetX MNXR29076

128. Pyridoxamine transport via ECF transporter
   ATP [cytosol] + H2O [cytosol] + Pyridoxamine [extracellular space] → ADP [cytosol] + H+ [cytosol] + phosphate [cytosol] + Pyridoxamine [cytosol]

129. Pyridoxine transport via ECF transporter
   ATP [cytosol] + H2O [cytosol] + Pyridoxine [extracellular space] → ADP [cytosol] + H+ [cytosol] + phosphate [cytosol] + Pyridoxine [cytosol]

130. Pyridoxal transport via ECF transporter
   ATP [cytosol] + H2O [cytosol] + Pyridoxal [extracellular space] → ADP [cytosol] + H+ [cytosol] + phosphate [cytosol] + Pyridoxal [cytosol]

131. Ubiquinone-8 uptake via ABC transporter
   ATP [cytosol] + H2O [cytosol] + Ubiquinone-8 [extracellular space] → ADP [cytosol] + H+ [cytosol] + phosphate [cytosol] + Ubiquinone-8 [cytosol]

132. beta-glucuronidase reaction product export R406
   R406 [cytosol] → R406 [extracellular space]

133. R788 (Fostamatinib) transport in via proton symport
   H+ [extracellular space] + R788 (Fostamatinib) [extracellular space] → H+ [cytosol] + R788 (Fostamatinib) [cytosol]

134. riboflavin transport in via proton symport
   H+ [extracellular space] + Riboflavin [extracellular space] → H+ [cytosol] + Riboflavin [cytosol]
   Genes: SQS_RS14155

135. Postulated Transport Reaction
   Riboflavin [extracellular space] ⇌ Riboflavin [cytosol]
   Genes: 1157411.3.1337.peg
   MetaNetX MNXR104033

136. salicin transport via PEP:Pyr PTS
   Phosphoenolpyruvate [cytosol] + Salicin [extracellular space] → Pyruvate [cytosol] + Salicin 6-phosphate [cytosol]
   Genes: SQS_RS10075 and (SQS_RS14470 or SQS_RS07290 or SQS_RS18770) and (SQS_RS07290 or SQS_RS18770 or SQS_RS14470) and (SQS_RS07290 or SQS_RS18770 or SQS_RS14470) and unknown gene
   MetaNetX MNXR55898

137. D sorbitol transport via PEPPyr PTS
   Phosphoenolpyruvate [cytosol] + D-glucitol [extracellular space] → Pyruvate [cytosol] + D-Sorbitol 6-phosphate [cytosol]
   Genes: unknown gene and SQS_RS04140 and SQS_RS04145 and SQS_RS10075 and SQS_RS04150
   MetaNetX MNXR4785

138. L-serine reversible transport via proton symport
   H+ [extracellular space] + L-serine [extracellular space] ⇌ H+ [cytosol] + L-serine [cytosol]
   MetaNetX MNXR104352

139. sulfate transport in via proton symport
   H+ [extracellular space] + sulfate [extracellular space] ⇌ H+ [cytosol] + sulfate [cytosol]
   Genes: SQS_RS05695 or SQS_RS11050
   MetaNetX MNXR4870

140. spermidine transport via ABC system, EC 3.6.3.31
   ATP [cytosol] + H2O [cytosol] + Spermidine [extracellular space] → ADP [cytosol] + H+ [cytosol] + phosphate [cytosol] + Spermidine [cytosol]
   Genes: (SQS_RS12595 or SQS_RS19005) and unknown gene and (SQS_RS19000 or SQS_RS12605) and (SQS_RS12590 or SQS_RS19010) and (SQS_RS12600 or SQS_RS19015) and unknown genes
   MetaNetX MNXR29075

141. succinate transport via proton symport
   H+ [extracellular space] + Succinate [extracellular space] ⇌ H+ [cytosol] + Succinate [cytosol]
   MetaNetX MNXR4949

142. sucrose transport via PEP:Pyr PTS, EC 2.7.1.69
   Phosphoenolpyruvate [cytosol] + Sucrose [extracellular space] → Pyruvate [cytosol] + Sucrose 6-phosphate [cytosol]
   Genes: unknown gene and (SQS_RS09285 or SQS_RS18170 or SQS_RS14440) and SQS_RS10075 and (SQS_RS09285 or SQS_RS18170 or SQS_RS14440)
   MetaNetX MNXR4963

143. Tetrahydrofolate secretion
   5,6,7,8-Tetrahydrofolate [cytosol] → 5,6,7,8-Tetrahydrofolate [extracellular space]

144. thiamine transport via ABC system
   ATP [cytosol] + H2O [cytosol] + Thiamin [extracellular space] → ADP [cytosol] + H+ [cytosol] + phosphate [cytosol] + Thiamin [cytosol]
   Genes: 1157411.3.2947.peg
   MetaNetX MNXR5051

145. Thiamine Transport in via Proton Antiport
   H+ [cytosol] + Thiamin [extracellular space] ⇌ H+ [extracellular space] + Thiamin [cytosol]
   Genes: SQS_RS06945
   MetaNetX MNXR104829

146. L-threonine reversible transport via proton symport
   H+ [extracellular space] + L-threonine [extracellular space] ⇌ H+ [cytosol] + L-threonine [cytosol]
   MetaNetX MNXR5067

147. Trimethylamine N-oxide transport via proton symport, reversible
   H+ [extracellular space] + Trimethylamine N-oxide [extracellular space] ⇌ H+ [cytosol] + Trimethylamine N-oxide [cytosol]

148. Trimethylamine transport via proton symport, reversible
   H+ [extracellular space] + trimethylamine [extracellular space] ⇌ H+ [cytosol] + trimethylamine [cytosol]

149. trehalose transport via PEP:Pyr PTS, EC 2.7.1.69
   Phosphoenolpyruvate [cytosol] + Trehalose [extracellular space] → Pyruvate [cytosol] + alpha,alpha-Trehalose 6-phosphate [cytosol]
   Genes: SQS_RS17360 and SQS_RS10075 and unknown gene and SQS_RS17360
   MetaNetX MNXR5126

150. L-tryptophan reversible transport via proton symport
   H+ [extracellular space] + L-tryptophan [extracellular space] ⇌ H+ [cytosol] + L-tryptophan [cytosol]
   MetaNetX MNXR5145

151. Tyramine transport in via proton symport reversible
   H+ [extracellular space] + Tyramine [extracellular space] ⇌ H+ [cytosol] + Tyramine [cytosol]

152. L-tyrosine reversible transport via proton symport
   H+ [extracellular space] + L-tyrosine [extracellular space] ⇌ H+ [cytosol] + L-tyrosine [cytosol]
   Genes: 1157411.3.626.peg
   MetaNetX MNXR5180

153. uracil transport in via proton symport
   H+ [extracellular space] + uracil [extracellular space] → H+ [cytosol] + uracil [cytosol]
   Genes: SQS_RS06945 or SQS_RS15005

154. L-valine reversible transport via proton symport
   H+ [extracellular space] + L-valine [extracellular space] ⇌ H+ [cytosol] + L-valine [cytosol]
   Genes: SQS_RS05215
   MetaNetX MNXR5323

155. xanthine transport in via proton symport
   H+ [extracellular space] + Xanthine [extracellular space] → H+ [cytosol] + Xanthine [cytosol]
   Genes: 1157411.3.2227.peg

156. zinc transport via ABC system, EC 3.6.3.5
   ATP [cytosol] + H2O [cytosol] + Zinc [extracellular space] → ADP [cytosol] + H+ [cytosol] + phosphate [cytosol] + Zinc [cytosol]
   Genes: SQS_RS04555 and SQS_RS04560 and SQS_RS04550
   MetaNetX MNXR5385

157. Major Facilitator (Mfs) Tcdb:2.A.18.6.3
   L-glutamate [extracellular space] + Sodium [extracellular space] → L-glutamate [cytosol] + Sodium [cytosol]
   Genes: SQS_RS07850

158. Major Facilitator(MFS) TCDB:2.A.1.14.6
   Chloride [extracellular space] ⇌ Chloride [cytosol]
   Genes: SQS_RS05710
   MetaNetX MNXR1218

159. 7-Aminoclonazepam transport, reversible, hypothetical reaction
   7-Aminoclonazepam [extracellular space] ⇌ 7-Aminoclonazepam [cytosol]

160. 7-Amino Nitrozepam transport, reversible, hypothetical reaction
   7-Amino Nitrozepam [extracellular space] ⇌ 7-Amino Nitrozepam [cytosol]

161. Chloramphenicol transport, reversible, hypothetical reaction
   Chloramphenicol [extracellular space] ⇌ Chloramphenicol [cytosol]

162. Clonazepam transport, reversible, hypothetical reaction
   Clonazepam [extracellular space] ⇌ Clonazepam [cytosol]

163. Nitrosochloramphenicol transport, reversible, hypothetical reaction
   Nitrosochloramphenicol [extracellular space] ⇌ Nitrosochloramphenicol [cytosol]

164. Nitrazepam transport, reversible, hypothetical reaction
   Nitrazepam, Benzalin, Neozepam [extracellular space] ⇌ Nitrazepam, Benzalin, Neozepam [cytosol]

165. Copper transport via ABC system, EC 3.6.3.4
   ATP [cytosol] + Cu2+ [extracellular space] + H2O [cytosol] → ADP [cytosol] + Cu2+ [cytosol] + H+ [cytosol] + phosphate [cytosol]
   Genes: SQS_RS10300 or SQS_RS18890 or SQS_RS07420 or SQS_RS10825 or SQS_RS13485
   MetaNetX MNXR19990

166. Copper export via ATPase, EC 3.6.3, 3.6.3.4
   ATP [cytosol] + Cu2+ [cytosol] + H2O [cytosol] → ADP [cytosol] + Cu2+ [extracellular space] + H+ [cytosol] + phosphate [cytosol]
   Genes: SQS_RS07420 or SQS_RS18890 or SQS_RS10300 or SQS_RS10825 or SQS_RS13485
   MetaNetX MNXR19990

167. H+/K+ Gastric/Non-Gastric P-ATPase And ABC ATPase, EC 3.6.3.10, 3.6.3.12
   ATP [cytosol] + H2O [cytosol] + potassium [extracellular space] → ADP [cytosol] + H+ [extracellular space] + potassium [cytosol] + phosphate [cytosol]
   Genes: SQS_RS09380 or SQS_RS09375 or SQS_RS09385
   MetaNetX MNXR100657

168. potassium transport via uniport reversible (facilitated diffusion)
   potassium [extracellular space] ⇌ potassium [cytosol]
   MetaNetX MNXR3189

169. potassium proton antiporter irreversible
   H+ [extracellular space] + potassium [cytosol] → H+ [cytosol] + potassium [extracellular space]
   Genes: SQS_RS07405 or SQS_RS20415

170. ammonium transport out via K+ antiport
   potassium [cytosol] + Ammonium [extracellular space] → potassium [extracellular space] + Ammonium [cytosol]
   Genes: SQS_RS09275
   MetaNetX MNXR83450

171. magnesium transport via ABC system, EC 3.6.3.2
   ATP [cytosol] + H2O [cytosol] + magnesium [extracellular space] → ADP [cytosol] + H+ [cytosol] + magnesium [cytosol] + phosphate [cytosol]
   MetaNetX MNXR3513

172. magnesium transport in/out via permease (no H+)
   magnesium [cytosol] ⇌ magnesium [extracellular space]
   Genes: SQS_RS11365
   MetaNetX MNXR3516

173. D-ribose transport out via ABC system
   ATP [cytosol] + H2O [cytosol] + D-ribose [cytosol] → ADP [cytosol] + H+ [cytosol] + phosphate [cytosol] + D-ribose [extracellular space]
   Genes: unknown genes and SQS_RS05490
   MetaNetX MNXR69860

174. D-ribose transport via ABC system, EC 3.6.3.17
   ATP [cytosol] + H2O [cytosol] + D-ribose [extracellular space] → ADP [cytosol] + H+ [cytosol] + phosphate [cytosol] + D-ribose [cytosol]
   Genes: unknown genes and SQS_RS05490 and unknown gene) or SQS_RS05485
   MetaNetX MNXR69860

Subsystem: Transport, extracellular